Pentose phosphate pathway in an organism or community that the file does not name
Subsystem of GCF_964239715.1 (pascalaldo/bigg_models_data), a genome-scale metabolic model of an organism or community that the file does not name. It holds 14 reactions and 38 genes.
The model file names no subsystems; reactions are grouped by the subsystem or pathway that their identifiers have in BiGG, VMH, KEGG or MetaCyc, so a group may be only a fragment of its pathway.

reaction | equation | compartment | EC | gene rule | PMID
Glucose 6-phosphate dehydrogenase | D-Glucose 6-phosphate + Nicotinamide adenine dinucleotide phosphate <-> 6-phospho-D-glucono-1,5-lactone + H+ + Nicotinamide adenine dinucleotide phosphate - reduced | cytosol | 1.1.1.363, 1.1.1.49 | CLOINNGCF_964239715_05305 | -
6-phosphogluconolactonase | 6-phospho-D-glucono-1,5-lactone + H2O -> 6-Phospho-D-gluconate + H+ | cytosol | 3.1.1.31 | CLOINNGCF_964239715_00250 or CLOINNGCF_964239715_05295 | -
6-phosphogluconate dehydratase | 6-Phospho-D-gluconate -> 2-Dehydro-3-deoxy-D-gluconate 6-phosphate + H2O | cytosol | 4.2.1.12 | CLOINNGCF_964239715_15695 | -
2-dehydro-3-deoxy-phosphogluconate aldolase | 2-Dehydro-3-deoxy-D-gluconate 6-phosphate -> Glyceraldehyde 3-phosphate + Pyruvate | cytosol | 4.1.2.14, 4.1.2.55 | CLOINNGCF_964239715_04820 or CLOINNGCF_964239715_09060 or CLOINNGCF_964239715_12125 or CLOINNGCF_964239715_15965 or CLOINNGCF_964239715_16055 | -
Transaldolase | Glyceraldehyde 3-phosphate + Sedoheptulose 7-phosphate <-> D-Erythrose 4-phosphate + D-Fructose 6-phosphate | cytosol | 2.2.1.2 | CLOINNGCF_964239715_03920 or CLOINNGCF_964239715_12795 or CLOINNGCF_964239715_15025 | -
Sedoheptulose 1,7-bisphosphate D-glyceraldehyde-3-phosphate-lyase | Sedoheptulose 1,7-bisphosphate <-> Dihydroxyacetone phosphate + D-Erythrose 4-phosphate | cytosol | 4.1.2.13 | CLOINNGCF_964239715_03225 or CLOINNGCF_964239715_03545 or CLOINNGCF_964239715_10085 or CLOINNGCF_964239715_14185 or CLOINNGCF_964239715_14240 or CLOINNGCF_964239715_16015 | -
Transketolase | D-Erythrose 4-phosphate + D-Xylulose 5-phosphate <-> D-Fructose 6-phosphate + Glyceraldehyde 3-phosphate | cytosol | 2.2.1.1 | CLOINNGCF_964239715_00355 or CLOINNGCF_964239715_03010 or CLOINNGCF_964239715_03015 or CLOINNGCF_964239715_04205 or CLOINNGCF_964239715_04210 or (CLOINNGCF_964239715_00355 and CLOINNGCF_964239715_00360) | -
Transketolase | Alpha-D-Ribose 5-phosphate + D-Xylulose 5-phosphate <-> Glyceraldehyde 3-phosphate + Sedoheptulose 7-phosphate | cytosol | 2.2.1.1 | CLOINNGCF_964239715_00355 or CLOINNGCF_964239715_03015 or CLOINNGCF_964239715_04205 or CLOINNGCF_964239715_04210 or (CLOINNGCF_964239715_00355 and CLOINNGCF_964239715_00360) | -
Phosphofructokinase (s7p) | ATP + Sedoheptulose 7-phosphate -> ADP + H+ + Sedoheptulose 1,7-bisphosphate | cytosol | 2.7.1.11 | CLOINNGCF_964239715_01135 or CLOINNGCF_964239715_13085 | -
Phosphogluconate dehydrogenase | 6-Phospho-D-gluconate + Nicotinamide adenine dinucleotide phosphate -> CO2 + Nicotinamide adenine dinucleotide phosphate - reduced + D-Ribulose 5-phosphate | cytosol | 1.1.1.351, 1.1.1.44 | CLOINNGCF_964239715_05300 or CLOINNGCF_964239715_09030 | -
Ribulose 5-phosphate 3-epimerase | D-Ribulose 5-phosphate <-> D-Xylulose 5-phosphate | cytosol | 5.1.3.1 | CLOINNGCF_964239715_03600 or CLOINNGCF_964239715_08960 or CLOINNGCF_964239715_16110 or CLOINNGCF_964239715_19000 | -
Ribose-5-phosphate isomerase | Alpha-D-Ribose 5-phosphate <-> D-Ribulose 5-phosphate | cytosol | 5.3.1.6 | CLOINNGCF_964239715_04555 or CLOINNGCF_964239715_05310 or CLOINNGCF_964239715_14510 or CLOINNGCF_964239715_17665 or CLOINNGCF_964239715_19215 | -
Glucose 6 phosphate isomerase | D-Glucose 6-phosphate <-> Beta D glucose 6 phosphate | cytosol | 5.1.3.15, 5.3.1.9 | CLOINNGCF_964239715_10545 | -
Beta-D-Glucose-6-phosphate NADP+ 1-oxoreductase | Beta D glucose 6 phosphate + Nicotinamide adenine dinucleotide phosphate -> 6-phospho-D-glucono-1,5-lactone + H+ + Nicotinamide adenine dinucleotide phosphate - reduced | cytosol | 1.1.1.363, 1.1.1.49 | CLOINNGCF_964239715_05305 | -

Genes: CLOINNGCF_964239715_04820, CLOINNGCF_964239715_09060, CLOINNGCF_964239715_12125, CLOINNGCF_964239715_15965, CLOINNGCF_964239715_16055, CLOINNGCF_964239715_15695, CLOINNGCF_964239715_03225, CLOINNGCF_964239715_03545, CLOINNGCF_964239715_10085, CLOINNGCF_964239715_14185, CLOINNGCF_964239715_14240, CLOINNGCF_964239715_16015, CLOINNGCF_964239715_05305, CLOINNGCF_964239715_10545, CLOINNGCF_964239715_05300, CLOINNGCF_964239715_09030, CLOINNGCF_964239715_01135, CLOINNGCF_964239715_13085, CLOINNGCF_964239715_00250, CLOINNGCF_964239715_05295, CLOINNGCF_964239715_03600, CLOINNGCF_964239715_08960, CLOINNGCF_964239715_16110, CLOINNGCF_964239715_19000, CLOINNGCF_964239715_04555, CLOINNGCF_964239715_05310, CLOINNGCF_964239715_14510, CLOINNGCF_964239715_17665, CLOINNGCF_964239715_19215, CLOINNGCF_964239715_03920, CLOINNGCF_964239715_12795, CLOINNGCF_964239715_15025, CLOINNGCF_964239715_00355, CLOINNGCF_964239715_03015, CLOINNGCF_964239715_04205, CLOINNGCF_964239715_04210, CLOINNGCF_964239715_00360, CLOINNGCF_964239715_03010